One subsystem of Genome-scale model of Yarrowia lipolytica W29 (yhong075-sketch/iyali26_gem), a genome-scale metabolic model of Yarrowia lipolytica: 3 reactions and 8 genes.

1. Aldehyde dehydrogenase (hydroxy-dodecanoate)
   H2O + NAD + omega-oxo-dodecanoate → H+_p+1 + NADH + Dodecanedioate  (cytoplasm)
   Genes: YALI1_B02194g [YALI1B02194g] and YALI1_E18480g [YALI1E18480g] and COBRAProtein947 [YALI1A18062g] and YALI1_F31215g [YALI1F31215g]

2. Dodecanoate hydroxylase, EC 1.6.2.4
   H+_p+1 + NADPH + oxygen + laurate → H2O + NADP(+)_C21H28N7O17P3 + omega-hydroxy-dodecanoate  (cytoplasm)
   Genes: COBRAProtein940 [YALI1E30815g] and YALI1_F02132g [YALI1F02132g] and YALI1_D05474g [YALI1D05474g]

3. Fatty alcohol oxidase (dodecanoate), EC 1.1.3.13
   oxygen + omega-hydroxy-dodecanoate → hydrogen peroxide + omega-oxo-dodecanoate  (cytoplasm)
   Genes: YALI1_B18572g [YALI1B18572g]

Genes: YALI1_B02194g, YALI1_E18480g, COBRAProtein947, YALI1_F31215g, COBRAProtein940, YALI1_F02132g, YALI1_D05474g, YALI1_B18572g

Subsystem: Dicarboxylic acid biosynthesis (C12DCA)